Amino sugar and nucleotide sugar metabolism in Fusobacterium mortiferum (metagenomic species pangenome msp_0338)
Subsystem of Gut microbiome atlas model msp_0338, a genome-scale metabolic model of Fusobacterium mortiferum (metagenomic species pangenome msp_0338). It holds 26 reactions.
The model file names no subsystems; reactions are grouped by the subsystem or pathway that their identifiers have in BiGG, VMH, KEGG or MetaCyc, so a group may be only a fragment of its pathway.

- H2O + Chitobiose -> 2 N-Acetyl-D-glucosamine in the cytosol. Hexosaminidase (EC 3.2.1.52), no gene assigned.
- H+ + N-Acetyl-D-glucosamine + Protein N-pros-phosphohistidine -> N-Acetyl-D-glucosamine 6-phosphate + Protein histidine in the cytosol. Protein-N(pai)-phosphohistidine:sugar N(pai)-phosphotransferase (EC 2.7.1.69), no gene assigned.
- H2O + N-Acetyl-D-glucosamine 6-phosphate -> Acetate + D-Glucosamine phosphate in the cytosol. N-Acetyl-D-glucosamine-6-phosphate amidohydrolase (EC 3.5.1.25), no gene assigned.
- H2O + D-Glucosamine phosphate <-> NH3 + D-fructose-6-phosphate in the cytosol. D-Glucosamine-6-phosphate ketol-isomerase(deaminating) (EC 3.5.99.6), no gene assigned.
- D-Glucosamine1-phosphate <-> D-Glucosamine phosphate in the cytosol. D-Glucosamine 1-phosphate 1,6-phosphomutase (EC 5.4.2.10, 5.4.2.2), no gene assigned.
- N-Acetyl-D-glucosamine 6-phosphate <-> N-Acetylmannosamine 6-phosphate in the cytosol. N-Acetyl-D-glucosamine 6-phosphate 2-epimerase (EC 5.1.3.9), no gene assigned.
- H2O + Phosphoenolpyruvate + N-Acetylmannosamine 6-phosphate -> Phosphate + H+ + N-Acetylneuraminate 9-phosphate in the cytosol. N-Acetylneuraminate 9-phosphate pyruvate-lyase (EC 2.5.1.56, 2.5.1.57), no gene assigned.
- N-Acetylmuramate + Protein N-pros-phosphohistidine <-> Protein histidine + MurNAc 6-phosphate in the cytosol. Protein-N(pai)-phosphohistidine:sugar N(pai)-phosphotransferase (EC 2.7.1.69), no gene assigned.
- H2O + MurNAc 6-phosphate -> D-Lactate + N-Acetyl-D-glucosamine 6-phosphate in the cytosol. N-acetylmuramate 6-phosphate hydrolase (EC 4.2.1.126), no gene assigned.
- CDP-glucose -> H2O + CDP-4-dehydro-6-deoxy-D-glucose in the cytosol. CDPglucose 4,6-hydro-lyase (EC 4.2.1.45), no gene assigned.
- CTP + NeuNGc -> PPi + CMP-NeuNGc in the cytosol. CTP:N-acylneuraminate cytidylyltransferase (EC 2.7.7.43), no gene assigned.
- Acetyl-CoA + D-Glucosamine1-phosphate -> CoA + H+ + N-Acetyl-D-glucosamine1-phosphate in the cytosol. Acetyl-CoA:D-glucosamine-1-phosphate N-acetyltransferase (EC 2.3.1.157, 2.3.1.4), no gene assigned.
- UTP + N-Acetyl-D-glucosamine1-phosphate <-> PPi + UDP-N-acetylglucosamine in the cytosol. UTP:N-acetyl-alpha-D-glucosamine-1-phosphate uridylyltransferase (EC 2.7.7.23), no gene assigned.
- UDP-N-acetylglucosamine <-> UDP-N-acetyl-D-galactosamine in the cytosol. UDP-N-acetyl-D-glucosamine 4-epimerase (EC 5.1.3.7), no gene assigned.
- H2O + 2 NAD + UDP-N-acetyl-D-galactosamine -> 2 NADH + 3 H+ + UDP-N-acetyl-D-galactosaminuronic acid in the cytosol. rxn04703 (EC 1.1.1.-), no gene assigned.
- UDP-N-acetylglucosamine <-> UDP-N-acetyl-D-mannosamine in the cytosol. UDP-N-acetyl-D-glucosamine 2-epimerase (EC 5.1.3.14), no gene assigned.
- H2O + UDP-N-acetyl-D-mannosamine -> UDP + N-Acetyl-D-mannosamine in the cytosol. rxn01953 (EC 3.1.4.-, 5.1.3.14), no gene assigned.
- H2O + Phosphoenolpyruvate + N-Acetyl-D-mannosamine -> Phosphate + H+ + Neu5Ac in the cytosol. N-Acetylneuraminate pyruvate-lyase (pyruvate-phosphorylating) (EC 2.5.1.56, 4.1.3.19), no gene assigned.
- CTP + Neu5Ac -> PPi + CMP-N-acetylneuraminate in the cytosol. CTP:N-acylneuraminate cytidylyltransferase (EC 2.7.7.43), no gene assigned.
- Neu5Ac <-> Pyruvate + N-Acetyl-D-mannosamine in the cytosol. N-Acetylneuraminate pyruvate-lyase (EC 4.1.3.3), no gene assigned.
- H2O + 2 NAD + UDP-N-acetyl-D-mannosamine -> 2 NADH + 3 H+ + UDP-N-acetyl-D-mannosaminouronate in the cytosol. UDP-N-acetyl-D-mannosamine:NAD+ 1-oxidoreductase (EC 1.1.1.-), no gene assigned.
- UDP-N-acetylglucosamine + Phosphoenolpyruvate <-> Phosphate + H+ + UDP-N-acetylglucosamine enolpyruvate in the cytosol. Phosphoenolpyruvate:UDP-N-acetyl-D-glucosamine (EC 2.5.1.7), no gene assigned.
- NADH + H+ + UDP-N-acetylglucosamine enolpyruvate -> NAD + UDP-MurNAc in the cytosol. UDP-N-acetylmuramate:NADP+ oxidoreductase (EC 1.1.1.158), no gene assigned.
- NADPH + H+ + UDP-N-acetylglucosamine enolpyruvate -> NADP + UDP-MurNAc in the cytosol. UDP-N-acetylmuramate:NADP+ oxidoreductase (EC 1.1.1.158), no gene assigned.
- 2-Oxoglutarate + UDP-L-Ara4N -> L-Glutamate + UDP-L-Ara4O in the cytosol. rxn07474 (EC 2.6.1.-), no gene assigned.
- Undecaprenylphosphate + UDP-L-Ara4FN <-> UDP + Undecaprenyl phosphate alpha-L-Ara4FN in the cytosol. rxn07476 (EC 2.7.8.-), no gene assigned.